L-leucine biosynthesis in an organism or community that the file does not name
Subsystem of filtered-Reactions.tbl (DriesClose/Validation-PaRMMoSaHN), a genome-scale metabolic model of an organism or community that the file does not name. It holds 10 reactions and 7 genes.

1. (2R,3S)-3-methylmalate:NAD+ oxidoreductase, EC 1.1.1.85
   NAD + D-erythro-3-Methylmalate → CO2 + NADH + 2-Oxobutyrate  (cytosol)
   Genes: NOEMGP_08405 or NOEMGP_18765
   KEGG R00994; MetaNetX MNXR106779

2. L-Leucine:2-oxoglutarate aminotransferase, EC 2.6.1.42
   2-Oxoglutarate + L-Leucine ⇌ L-Glutamate + 4MOP  (cytosol)
   Genes: NOEMGP_12645
   KEGG R01090; MetaNetX MNXR96229

3. L-Valine:2-oxoglutarate aminotransferase, EC 2.6.1.42
   2-Oxoglutarate + L-Valine ⇌ L-Glutamate + 3-Methyl-2-oxobutanoate  (cytosol)
   Genes: NOEMGP_12645
   KEGG R01214; MetaNetX MNXR96230

4. L-Isoleucine:2-oxoglutarate aminotransferase, EC 2.6.1.42
   2-Oxoglutarate + L-Isoleucine ⇌ L-Glutamate + 3MOP  (cytosol)
   Genes: NOEMGP_12645
   KEGG R02199; MetaNetX MNXR96228

5. acetyl-CoA:3-methyl-2-oxobutanoate C-acetyltransferase (thioester-hydrolysing, carboxymethyl-forming), EC 2.3.3.13, 4.1.3.12
   H2O + Acetyl-CoA + 3-Methyl-2-oxobutanoate → H+ + CoA + 2-Isopropylmalate  (cytosol)
   Genes: NOEMGP_10005 or NOEMGP_16465
   KEGG R01213; MetaNetX MNXR100879

6. 2-Isopropylmalate hydro-lyase, EC 4.2.1.33
   2-Isopropylmalate ⇌ H2O + 2-Isopropylmaleate  (cytosol)
   Genes: NOEMGP_05675 or NOEMGP_08650
   KEGG R03968; MetaNetX MNXR100826

7. 3-Isopropylmalate hydro-lyase, EC 4.2.1.33
   3-Isopropylmalate ⇌ H2O + 2-Isopropylmaleate  (cytosol)
   Genes: NOEMGP_05675 or NOEMGP_08650
   KEGG R04001; MetaNetX MNXR100827

8. 3-isopropylmalate dehydratase, EC 4.2.1.33
   2-Isopropylmalate ⇌ 3-Isopropylmalate  (cytosol)
   Genes: NOEMGP_05675 or NOEMGP_08650
   KEGG R10170; MetaNetX MNXR113536

9. 3-Isopropylmalate:NAD+ oxidoreductase, EC 1.1.1.85
   NAD + 3-Isopropylmalate ⇌ H+ + NADH + 2-isopropyl-3-oxosuccinate  (cytosol)
   Genes: NOEMGP_08405 or NOEMGP_18765
   KEGG R04426; MetaNetX MNXR100878

10. 3-isopropylmalate dehydrogenase, EC 1.1.1.85
   NAD + 3-Isopropylmalate → CO2 + NADH + 4MOP  (cytosol)
   Genes: NOEMGP_08405 or NOEMGP_18765
   KEGG R10052; MetaNetX MNXR113436

Genes: NOEMGP_08405, NOEMGP_18765, NOEMGP_12645, NOEMGP_10005, NOEMGP_16465, NOEMGP_05675, NOEMGP_08650